Chlorocyclohexane and chlorobenzene degradation - Escherichia coli O78:H11:K80 H10407 (ETEC)
KEGG pathway elh00361
Organism: Escherichia coli O78:H11:K80 H10407 (ETEC) (Prokaryotes > Bacteria > Enterobacteria > Escherichia)
Derived from the reference map by orthology, which does not show that the pathway is active here.
Class: Metabolism > Xenobiotics biodegradation and metabolism

Reactions:
* 2,5-Dichloro-carboxymethylenebut-2-en-4-olide => 2,5-Dichloro-4-oxohex-2-enedioate. 2,5-Dichloro-carboxymethylenebut-2-en-4-olide + H2O <=> 2,5-Dichloro-4-oxohex-2-enedioate (R06835, EC 3.1.1.45). Catalysed by carboxymethylenebutenolidase: ETEC_4107.
* cis-2-Chloro-4-carboxymethylenebut-2-en-1,4-olide => 2-Chloromaleylacetate. cis-2-Chloro-4-carboxymethylenebut-2-en-1,4-olide + H2O <=> 2-Chloromaleylacetate (R05511, EC 3.1.1.45). Catalysed by carboxymethylenebutenolidase: ETEC_4107.
* trans-4-Carboxymethylenebut-2-en-4-olide => 2-Maleylacetate. trans-4-Carboxymethylenebut-2-en-4-olide + H2O <=> 2-Maleylacetate (R06838, EC 3.1.1.45). Catalysed by carboxymethylenebutenolidase: ETEC_4107.
* cis-4-Carboxymethylenebut-2-en-4-olide => 2-Maleylacetate. cis-4-Carboxymethylenebut-2-en-4-olide + H2O <=> 2-Maleylacetate (R03893, EC 3.1.1.45). Catalysed by carboxymethylenebutenolidase: ETEC_4107.
* Protoanemonin => cis-Acetylacrylate. Protoanemonin + H2O <=> cis-Acetylacrylate (R05510, EC 3.1.1.45). Catalysed by carboxymethylenebutenolidase: ETEC_4107.
* 2,3,5-Trichlorodienelactone => 2,3,5-Trichloromaleylacetate. 2,3,5-Trichlorodienelactone + H2O <=> 2,3,5-Trichloromaleylacetate (R09136, EC 3.1.1.45). Catalysed by carboxymethylenebutenolidase: ETEC_4107.
